ecoli_k12 (kshitijtandon/fisabio-gapseq-workshop): 2'-deoxy-alpha-D-ribose 1-phosphate degradation
Organism: an organism or community that the file does not name
6 reactions and 6 genes.

1. D-Ribose 1,5-phosphomutase (rxn00778_c0), EC 5.4.2.7, 2.7.5.6
   Ribose 1-phosphate <-> ribose-5-phosphate  (cytosol)
   Genes: NP_416552.1 or NP_418800.1

2. butanal:NAD+ oxidoreductase (CoA-acylating) (rxn00869_c0), EC 1.2.1.57
   NAD + CoA + Butanal <-> H+ + NADH + Butyryl-CoA  (cytosol)
   Genes: NP_414885.1 or NP_415757.1 or NP_416950.1

3. 2-Deoxy-D-ribose 1-phosphate 1,5-phosphomutase (rxn01986_c0), EC 5.4.2.7, 2.7.5.6
   deoxyribose-1-phosphate <-> deoxyribose-5-phosphate  (cytosol)
   Genes: NP_418800.1

4. 2-deoxy-D-ribose-5-phosphate acetaldehyde-lyase (D-glyceraldehyde-3-phosphate-forming) (rxn00784_c0), EC 4.1.2.4
   deoxyribose-5-phosphate <-> Acetaldehyde + Glyceraldehyde3-phosphate  (cytosol)
   Genes: NP_418798.1

5. acetaldehyde:NAD+ oxidoreductase (CoA-acetylating) (rxn00171_c0), EC 1.2.1.10
   NAD + CoA + Acetaldehyde <-> H+ + NADH + Acetyl-CoA  (cytosol)
   Genes: NP_414885.1 or NP_416950.1

6. D-Ribose 1,5-phosphomutase (rxn15115_c0), EC 5.4.2.7, 2.7.5.6
   Ribose 1-phosphate <-> alpha-D-Ribose 5-phosphate  (cytosol)
   Genes: NP_416552.1 or NP_418800.1